Pyrimidine metabolism - Lacticaseibacillus paracasei LC2W
KEGG pathway lce00240
Organism: Lacticaseibacillus paracasei LC2W (Prokaryotes > Bacteria > Bacilli > Lacticaseibacillus)
Genes are placed on KEGG's reference pathway by orthology. The organism may not use every step.
Class: Metabolism > Nucleotide metabolism

## Pyrimidine deoxyribonucleotide biosynthesis, UDP => dTTP (module M00938, complete in this genome)
(1) UDP => dUDP. dUDP + Thioredoxin disulfide + H2O <=> Thioredoxin + UDP (R02018, EC 1.17.4.1). Catalysed by ribonucleoside-diphosphate reductase alpha chain: LC2W_1640; ribonucleoside-diphosphate reductase beta chain: nrdF (LC2W_1641).
(2) dUDP <=> dUTP. ATP + dUDP <=> ADP + dUTP (R02331, EC 2.7.4.6). Catalysed by nucleoside-diphosphate kinase: LC2W_0825.
(3) dUTP => dUMP. dUTP + H2O <=> dUMP + Diphosphate (R02100, EC 3.6.1.23). Catalysed by dUTP diphosphatase: coaBC (LC2W_2494).
(4) dUMP => dTMP. dUMP + 5,10-Methylenetetrahydrofolate <=> Dihydrofolate + dTMP (R02101, EC 2.1.1.45). Catalysed by thymidylate synthase: LC2W_1551.
(5) dTMP => dTDP. ATP + dTMP <=> ADP + dTDP (R02094, EC 2.7.4.9). Catalysed by dTMP kinase: LC2W_2420.
(6) dTDP <=> dTTP. ATP + dTDP <=> ADP + dTTP (R02093, EC 2.7.4.6). Catalysed by nucleoside-diphosphate kinase: LC2W_0825.

## Pyrimidine ribonucleotide biosynthesis, UMP => UDP/UTP,CDP/CTP (module M00052, complete in this genome)
(1) UMP <=> UDP. ATP + UMP <=> ADP + UDP (R00158, EC 2.7.4.22). Catalysed by uridylate kinase: LC2W_1752.
(2) UDP <=> UTP. ATP + UDP <=> ADP + UTP (R00156, EC 2.7.4.6). Catalysed by nucleoside-diphosphate kinase: LC2W_0825.
(3) UTP => CTP. ATP + UTP + Ammonia <=> ADP + Orthophosphate + CTP (R00571, EC 6.3.4.2). Catalysed by CTP synthase: LC2W_2724. Alternatively: ATP + UTP + L-Glutamine + H2O <=> ADP + Orthophosphate + CTP + L-Glutamate (R00573, EC 6.3.4.2). Catalysed by CTP synthase: LC2W_2724.
(4) CTP <=> CDP. ATP + CDP <=> ADP + CTP (R00570, EC 2.7.4.6). Catalysed by nucleoside-diphosphate kinase: LC2W_0825.

## Deoxyribonucleotide biosynthesis, ADP/GDP/CDP/UDP => dATP/dGTP/dCTP/dUTP (module M00053, complete in this genome)
(1) ADP => dADP. dADP + Thioredoxin disulfide + H2O <=> Thioredoxin + ADP (R02017, EC 1.17.4.1). Catalysed by ribonucleoside-diphosphate reductase alpha chain: LC2W_1640; ribonucleoside-diphosphate reductase beta chain: nrdF.
(2) dADP => dATP. ATP + dADP <=> ADP + dATP (R01137, EC 2.7.4.6). Catalysed by nucleoside-diphosphate kinase: LC2W_0825.
(3) New starting compound: GDP => dGDP. dGDP + Thioredoxin disulfide + H2O <=> GDP + Thioredoxin (R02019, EC 1.17.4.1). Catalysed by ribonucleoside-diphosphate reductase alpha chain: LC2W_1640; ribonucleoside-diphosphate reductase beta chain: nrdF.
(4) dGDP => dGTP. ATP + dGDP <=> ADP + dGTP (R01857, EC 2.7.4.6). Catalysed by nucleoside-diphosphate kinase: LC2W_0825.
(5) New starting compound: CDP => dCDP. dCDP + Thioredoxin disulfide + H2O <=> Thioredoxin + CDP (R02024, EC 1.17.4.1). Catalysed by ribonucleoside-diphosphate reductase alpha chain: LC2W_1640; ribonucleoside-diphosphate reductase beta chain: nrdF.
(6) dCDP <=> dCTP. ATP + dCDP <=> ADP + dCTP (R02326, EC 2.7.4.6). Catalysed by nucleoside-diphosphate kinase: LC2W_0825.
(7) New starting compound: UDP => dUDP. Reaction R02018 (LC2W_1640, nrdF), as in step 1 of module M00938.
(8) dUDP <=> dUTP. Reaction R02331 (LC2W_0825), as in step 2 of module M00938.

## De novo pyrimidine biosynthesis, glutamine (+ PRPP) => UMP (module M00051, partly present)
(1) L-Glutamine => Carbamoyl phosphate. 2 ATP + L-Glutamine + HCO3- + H2O <=> 2 ADP + Orthophosphate + L-Glutamate + Carbamoyl phosphate (R00575, EC 6.3.5.5). Catalysed by carbamoyl-phosphate synthase large subunit: carB (LC2W_1623); carbamoyl-phosphate synthase small subunit: carA (LC2W_1624).
(2) Carbamoyl phosphate => N-Carbamoyl-L-aspartate. Carbamoyl phosphate + L-Aspartate <=> Orthophosphate + N-Carbamoyl-L-aspartate (R01397, EC 2.1.3.2). Catalysed by aspartate carbamoyltransferase catalytic subunit: pyrB (LC2W_1626).
(3) N-Carbamoyl-L-aspartate <=> (S)-Dihydroorotate. (S)-Dihydroorotate + H2O <=> N-Carbamoyl-L-aspartate (R01993, EC 3.5.2.3). Catalysed by dihydroorotase: LC2W_1625, LC2W_2895.
(4) (S)-Dihydroorotate <=> Orotate. (S)-Dihydroorotate + Fumarate <=> Orotate + Succinate (R01867, EC 1.3.98.1). Catalysed by dihydroorotate dehydrogenase (fumarate): LC2W_1908. Alternatively: (S)-Dihydroorotate + NAD+ <=> Orotate + H+ + NADH (R01869, EC 1.3.1.14). Catalysed by dihydroorotate dehydrogenase (NAD+) catalytic subunit: LC2W_1622.
(5) Orotate + 5-Phospho-alpha-D-ribose 1-diphosphate <=> Orotidine 5'-phosphate. Orotidine 5'-phosphate + Diphosphate <=> Orotate + 5-Phospho-alpha-D-ribose 1-diphosphate (R01870, EC 2.4.2.10). Catalysed by orotate phosphoribosyltransferase: LC2W_1620.
(6) Orotidine 5'-phosphate => UMP. Orotidine 5'-phosphate <=> UMP + CO2 (R00965, EC 4.1.1.23). Catalysed by orotidine-5'-phosphate decarboxylase: LC2W_1621.

## Further reactions
  Uracil => UMP. UMP + Diphosphate <=> Uracil + 5-Phospho-alpha-D-ribose 1-diphosphate (R00966, EC 2.4.2.9). Catalysed by uracil phosphoribosyltransferase: LC2W_1326; pyrimidine operon attenuation protein / uracil phosphoribosyltransferase: pyrR (LC2W_1628).
  Uridine => UMP. ATP + Uridine <=> ADP + UMP (R00964, EC 2.7.1.48). Catalysed by uridine kinase: LC2W_1844.
  Uridine => UMP. UTP + Uridine <=> UDP + UMP (R00967). Catalysed by uridine kinase: LC2W_1844.
  Uridine => UMP. GTP + Uridine <=> GDP + UMP (R00968, EC 2.7.1.48). Catalysed by uridine kinase: LC2W_1844.
  Uridine => UMP. ITP + Uridine <=> IDP + UMP (R00970). Catalysed by uridine kinase: LC2W_1844.
  Uridine <=> Uracil. Uridine + Orthophosphate <=> Uracil + alpha-D-Ribose 1-phosphate (R01876, EC 2.4.2.2, 2.4.2.3). Catalysed by pyrimidine-nucleoside phosphorylase: LC2W_2362; uridine phosphorylase: LC2W_2513.
  Uridine => UMP. dGTP + Uridine <=> dGDP + UMP (R01880). Catalysed by uridine kinase: LC2W_1844.
  Uridine => UMP. dTTP + Uridine <=> dTDP + UMP (R02097). Catalysed by uridine kinase: LC2W_1844.
  Uridine => UMP. dCTP + Uridine <=> dCDP + UMP (R02327). Catalysed by uridine kinase: LC2W_1844.
  Uridine => UMP. dUTP + Uridine <=> dUDP + UMP (R02332). Catalysed by uridine kinase: LC2W_1844.
  dUMP => dUDP. ATP + dUMP <=> ADP + dUDP (R02098, EC 2.7.4.9). Catalysed by dTMP kinase: LC2W_2420.
  Deoxyuridine => dUMP. ATP + Deoxyuridine <=> ADP + dUMP (R02099, EC 2.7.1.21). Catalysed by thymidine kinase: kitH (LC2W_1321).
  Deoxyuridine <=> Uracil. Deoxyuridine + Orthophosphate <=> Uracil + 2-Deoxy-D-ribose 1-phosphate (R02484, EC 2.4.2.2, 2.4.2.3). Catalysed by pyrimidine-nucleoside phosphorylase: LC2W_2362; uridine phosphorylase: LC2W_2513.
  Thymidine => dTMP. ATP + Thymidine <=> ADP + dTMP (R01567, EC 2.7.1.21). Catalysed by thymidine kinase: kitH.
  Thymidine <=> Thymine + 2-Deoxy-D-ribose 1-phosphate. Thymidine + Orthophosphate <=> Thymine + 2-Deoxy-D-ribose 1-phosphate (R01570, EC 2.4.2.2). Catalysed by pyrimidine-nucleoside phosphorylase: LC2W_2362.
  dTTP => dTMP. dTTP + H2O <=> dTMP + Diphosphate (R11323, EC 3.6.1.-). Catalysed by nucleoside triphosphate pyrophosphatase: maf (LC2W_2390).
  UTP => UMP. UTP + H2O <=> UMP + Diphosphate (R00662, EC 3.6.1.-). Catalysed by nucleoside triphosphate pyrophosphatase: maf.
  UTP => dUTP. dUTP + Thioredoxin disulfide + H2O <=> UTP + Thioredoxin (R02023, EC 1.17.4.2). Catalysed by ribonucleoside-triphosphate reductase (thioredoxin): LC2W_2450.
  UTP => dUTP. UTP + Formate <=> dUTP + CO2 + H2O (R11635, EC 1.1.98.6). Catalysed by ribonucleoside-triphosphate reductase (formate): nrdD (LC2W_0113).
  CTP => CMP. CTP + H2O <=> CMP + Diphosphate (R00515, EC 3.6.1.-). Catalysed by nucleoside triphosphate pyrophosphatase: maf.
  Cytosine <=> Cytidine. Cytidine + Orthophosphate <=> Cytosine + alpha-D-Ribose 1-phosphate (R02296, EC 2.4.2.2). Catalysed by pyrimidine-nucleoside phosphorylase: LC2W_2362.
  Cytidine => CMP. ATP + Cytidine <=> ADP + CMP (R00513, EC 2.7.1.48). Catalysed by uridine kinase: LC2W_1844.
  Cytidine => CMP. UTP + Cytidine <=> UDP + CMP (R00516). Catalysed by uridine kinase: LC2W_1844.
  CMP <=> CDP. ATP + CMP <=> ADP + CDP (R00512, EC 2.7.4.25). Catalysed by CMP/dCMP kinase: LC2W_1542.
  dCMP => dUMP. dCMP + H2O <=> dUMP + Ammonia (R01663, EC 3.5.4.12). Catalysed by dCMP deaminase: LC2W_1654.
  dCMP <=> dCDP. ATP + dCMP <=> ADP + dCDP (R01665, EC 2.7.4.25). Catalysed by CMP/dCMP kinase: LC2W_1542.
  2'-Deoxy-5-hydroxymethylcytidine-5'-diphosphate => 2'-Deoxy-5-hydroxymethylcytidine-5'-triphosphate. 2'-Deoxy-5-hydroxymethylcytidine-5'-diphosphate + ATP <=> 2'-Deoxy-5-hydroxymethylcytidine-5'-triphosphate + ADP (R00139, EC 2.7.4.6). Catalysed by nucleoside-diphosphate kinase: LC2W_0825.
  Deoxycytidine => Deoxyuridine. Deoxycytidine + H2O <=> Deoxyuridine + Ammonia (R02485, EC 3.5.4.5). Catalysed by cytidine deaminase: LC2W_1683.
  Cytidine => CMP. GTP + Cytidine <=> GDP + CMP (R00517, EC 2.7.1.48). Catalysed by uridine kinase: LC2W_1844.
  Cytidine => CMP. dATP + Cytidine <=> dADP + CMP (R01548). Catalysed by uridine kinase: LC2W_1844.
  Cytidine => Uridine. Cytidine + H2O <=> Uridine + Ammonia (R01878, EC 3.5.4.5). Catalysed by cytidine deaminase: LC2W_1683.
  Cytidine => CMP. dGTP + Cytidine <=> dGDP + CMP (R02091). Catalysed by uridine kinase: LC2W_1844.
  Cytidine => CMP. dCTP + Cytidine <=> dCDP + CMP (R02371). Catalysed by uridine kinase: LC2W_1844.
  Cytidine => CMP. dUTP + Cytidine <=> dUDP + CMP (R02372). Catalysed by uridine kinase: LC2W_1844.
  CTP => dCTP. dCTP + Thioredoxin disulfide + H2O <=> CTP + Thioredoxin (R02022, EC 1.17.4.2). Catalysed by ribonucleoside-triphosphate reductase (thioredoxin): LC2W_2450.
  CTP => dCTP. CTP + Formate <=> dCTP + CO2 + H2O (R11636, EC 1.1.98.6). Catalysed by ribonucleoside-triphosphate reductase (formate): nrdD.
  2',3'-Cyclic UMP => 3'-UMP. 2',3'-Cyclic UMP + H2O <=> 3'-UMP (R03538, EC 3.1.4.16). Catalysed by 2',3'-cyclic-nucleotide 2'-phosphodiesterase / 3'-nucleotidase: ushA (LC2W_1524).
  3'-UMP => Uridine. 3'-UMP + H2O <=> Uridine + Orthophosphate (R01877, EC 3.1.3.6). Catalysed by 2',3'-cyclic-nucleotide 2'-phosphodiesterase / 3'-nucleotidase: ushA.
  2',3'-Cyclic CMP => 3'-CMP. 2',3'-Cyclic CMP + H2O <=> 3'-CMP (R03929, EC 3.1.4.16). Catalysed by 2',3'-cyclic-nucleotide 2'-phosphodiesterase / 3'-nucleotidase: ushA.
  3'-CMP => Cytidine. 3'-CMP + H2O <=> Cytidine + Orthophosphate (R02370, EC 3.1.3.6). Catalysed by 2',3'-cyclic-nucleotide 2'-phosphodiesterase / 3'-nucleotidase: ushA.

## Modules complete in this genome
  Pyrimidine ribonucleotide biosynthesis, UMP => UDP/UTP,CDP/CTP (M00052)
  Deoxyribonucleotide biosynthesis, ADP/GDP/CDP/UDP => dATP/dGTP/dCTP/dUTP (M00053)
  Pyrimidine deoxyribonucleotide biosynthesis, UDP => dTTP (M00938)
